2-O-alpha-Mannosyl-D-glycerate Degradation (PW529399)

Organism: Escherichia coli DH1
Category: Metabolic
Propagated by homology from PW002096

Description
2-O-α-Mannosyl-D-glycerate (MG; also named as Alpha-Mannosylglycerate) is an organic compound that will affect the osmosis in hyperthermophilic archaea and bacteria. In E.coli, 2-O-α-mannosyl-D-glycerate PTS permease (mngA) import MG into cell, and then phosphorylate MG to 2-O-(6-phospho-α-mannosyl)-D-glycerate by phosphocarrier protein HPr. 2-O-(6-phospho-α-mannosyl)-D-glycerate is converted to glyceric acid as well as mannose 6-phosphate by alpha-mannosidase mngB. Finally, glyceric acid is catalyzed to 2-Phospho-D-glyceric acid with ATP as energy source by Glycerate kinase 2. E.coli can't use MG as osmotic stress protection, but it can use MG as a carbon source.